AGORA 1.03 Lactobacillus hilgardii ATCC 8290: Galactose metabolism
Organism: Lactobacillus hilgardii ATCC 8290
6 reactions and 8 genes.

reaction | equation | compartment | EC | gene rule | PMID
UTP-Glucose-1-Phosphate Uridylyltransferase | D-Glucose 1-phosphate + H+ + UTP <=> Diphosphate + UDPglucose | cytosol | - | 525327.3.peg.1052 | -
UDPglucose 4-Epimerase | UDPglucose <=> UDP-D-galactose(2-) | cytosol | 5.1.3.2 | 525327.3.peg.2065 | -
Galactose-1-Phosphate Uridylyltransferase | (2R,3R,4S,5R,6R)-3,4,5-trihydroxy-6-(hydroxymethyl)oxan-2-yl phosphate + H+ + UTP <=> Diphosphate + UDP-D-galactose(2-) | cytosol | 2.7.7.10, 2.7.7.64 | 525327.3.peg.1110 or 525327.3.peg.2066 | -
b-galactosidase | H2O + Lactose => D-Galactose + D-glucose | cytosol | 3.2.1.108, 3.2.1.23 | 525327.3.peg.1897 and 525327.3.peg.1898 | -
Galactokinase | ATP + D-Galactose => ADP + (2R,3R,4S,5R,6R)-3,4,5-trihydroxy-6-(hydroxymethyl)oxan-2-yl phosphate + H+ | cytosol | - | 525327.3.peg.2064 | -
Tagatose-bisphosphate aldolase | D-Tagatose 1,6-biphosphate <=> Dihydroxyacetone phosphate + Glyceraldehyde 3-phosphate | cytosol | 4.1.2.40 | 525327.3.peg.1543 | -

Genes: 525327.3.peg.2064, 525327.3.peg.1110, 525327.3.peg.2066, 525327.3.peg.1052, 525327.3.peg.1897, 525327.3.peg.1898, 525327.3.peg.1543, 525327.3.peg.2065